One subsystem of 2702.96 (emmamglass/bacterialvaginosis_interactions), a genome-scale metabolic model of Gardnerella vaginalis: 4 reactions and 4 genes.
The model file names no subsystems; reactions are grouped by the subsystem or pathway that their identifiers have in BiGG, VMH, KEGG or MetaCyc, so a group may be only a fragment of its pathway.
Gene identifiers with a prefix, such as badl:BADO_0427, appear to be sequence matches in KEGG and can belong to other species.

1. alpha-D-Glucose aldose-ketose-isomerase, EC 5.3.1.5
   ALPHA-D-GLUCOSE ⇌ D-Fructose  (cytosol)
   Genes: badl:BADO_0427

2. ATP:D-fructose 6-phosphotransferase, EC 2.7.1.1, 2.7.1.4
   ATP + D-Fructose ⇌ ADP + H+ + 6-O-phosphonato-beta-D-fructofuranose  (cytosol)
   Genes: btp:D805_0648

3. D-Fructose 1-phosphate D-glyceraldehyde-3-phosphate-lyase, EC 4.1.2.13
   D-fructose-1-phosphate ⇌ D-Glyceraldehyde + Glycerone-phosphate  (cytosol)
   Genes: bla:BLA_0119

4. D-Mannose 6-phosphate 1,6-phosphomutase, EC 5.4.2.8
   D-Mannose1-phosphate ⇌ D-mannose-6-phosphate  (cytosol)
   Genes: plap:EAO79_07795

Subsystem: Fructose and mannose metabolism